Pathway: Lysine degradation - Acinetobacter baumannii AB5075-UW
KEGG pathway aban00310
Organism: Acinetobacter baumannii AB5075-UW (Prokaryotes > Bacteria > other Gammaproteobacteria > Acinetobacter)
Projected from a reference pathway through KEGG orthologs, so not all of it need apply to this organism.
Class: Metabolism > Amino acid metabolism

## Reactions
5-Oxopentanoate <=> Glutarate. 5-Oxopentanoate + NAD+ + H2O <=> Glutarate + NADH + H+ (R02401, EC 1.2.1.20). Catalysed by succinate-semialdehyde dehydrogenase / glutarate-semialdehyde dehydrogenase: gabD1 (ABUW_0204), gabD2 (ABUW_2492), gabD3 (ABUW_3073).
Glutarate => Glutaryl-CoA. Glutarate + Succinyl-CoA <=> Glutaryl-CoA + Succinate (R13035, EC 2.8.3.-). Catalysed by glutaryl-CoA transferase: caiB1 (ABUW_2477), caiB2 (ABUW_3212).
Glutaryl-CoA => Crotonoyl-CoA. Glutaryl-CoA + Electron-transferring flavoprotein <=> Crotonoyl-CoA + Reduced electron-transferring flavoprotein + CO2 (R02488, EC 1.3.8.6). Catalysed by glutaryl-CoA dehydrogenase: gcdH (ABUW_3214).
Crotonoyl-CoA => (S)-3-Hydroxybutanoyl-CoA. (S)-3-Hydroxybutanoyl-CoA <=> Crotonoyl-CoA + H2O (R03026, EC 4.2.1.17). Catalysed by enoyl-CoA hydratase: dcaE (ABUW_2468), caiD (ABUW_2530), ABUW_3779; 3-hydroxyacyl-CoA dehydrogenase / enoyl-CoA hydratase / 3-hydroxybutyryl-CoA epimerase: ABUW_0637; 3-hydroxyacyl-CoA dehydrogenase / enoyl-CoA hydratase / 3-hydroxybutyryl-CoA epimerase / enoyl-CoA isomerase: fadB (ABUW_3572).
(S)-3-Hydroxybutanoyl-CoA <=> Acetoacetyl-CoA. (S)-3-Hydroxybutanoyl-CoA + NAD+ <=> Acetoacetyl-CoA + NADH + H+ (R01975, EC 1.1.1.35). Catalysed by 3-hydroxyacyl-CoA dehydrogenase / enoyl-CoA hydratase / 3-hydroxybutyryl-CoA epimerase: ABUW_0637; 3-hydroxyacyl-CoA dehydrogenase / enoyl-CoA hydratase / 3-hydroxybutyryl-CoA epimerase / enoyl-CoA isomerase: fadB.
Acetoacetyl-CoA => Acetyl-CoA. 2 Acetyl-CoA <=> CoA + Acetoacetyl-CoA (R00238, EC 2.3.1.9). Catalysed by acetyl-CoA C-acetyltransferase: ABUW_0638, ABUW_0647, ABUW_1674, ABUW_2099.
L-Lysine <=> D-Lysine (R00460, EC 5.1.1.10). Catalysed by amino-acid racemase: ABUW_1519.
[Dihydrolipoyllysine-residue succinyltransferase] S-glutaryldihydrolipoyllysine => Glutaryl-CoA. Glutaryl-CoA + Enzyme N6-(dihydrolipoyl)lysine <=> CoA + [Dihydrolipoyllysine-residue succinyltransferase] S-glutaryldihydrolipoyllysine (R02571, EC 2.3.1.61). Catalysed by 2-oxoglutarate dehydrogenase E2 component (dihydrolipoamide succinyltransferase): sucB (ABUW_0873).
Enzyme N6-(dihydrolipoyl)lysine => Enzyme N6-(lipoyl)lysine. Enzyme N6-(dihydrolipoyl)lysine + NAD+ <=> Enzyme N6-(lipoyl)lysine + NADH + H+ (R07618, EC 1.8.1.4). Catalysed by dihydrolipoyl dehydrogenase: ABUW_0513, lpdA1 (ABUW_0874), lpdA2 (ABUW_2128).
